Pentose and glucuronate interconversions in Enterococcus faecium 9930238 2
Subsystem of AGORA2 Enterococcus faecium 9930238 2, a genome-scale metabolic model of Enterococcus faecium 9930238 2, version 2.01. It holds 9 reactions and 8 genes.

- L-arabinitol + NADP+ <-> L-arabinose + H+ + NADPH in the cytosol. L-arabinitol:NADP oxidoreductase (EC 1.1.1.21), encoded by SGY_RS13115.
- L-arabinose <-> L-Ribulose in the cytosol. L-arabinose isomerase (EC 5.3.1.4), encoded by SGY_RS06845.
- D-glucuronate <-> D-Fructuronate in the cytosol. glucuronate isomerase (D-glucuronate) (EC 5.3.1.12), encoded by SGY_RS06035.
- D-Mannonate + NAD+ <-> D-Fructuronate + H+ + NADH in the cytosol. Mannonate oxidoreductase (EC 1.1.1.57), encoded by SGY_RS11375.
- D-Galacturonate <-> D-Tagaturonate in the cytosol. glucuronate isomerase (D-galacturonate) (EC 5.3.1.12), encoded by SGY_RS06035.
- D-Altronate + NAD+ <-> H+ + NADH + D-Tagaturonate in the cytosol. tagaturonate reductase (EC 1.1.1.58), encoded by SGY_RS06045.
- D-Mannonate -> 2-Dehydro-3-deoxy-D-gluconate + H2O in the cytosol. D-mannonate hydrolyase (EC 4.2.1.8), encoded by SGY_RS11380.
- L-Ribulose 5-phosphate <-> L-Xylulose 5-phosphate in the cytosol. L-ribulose-5-phosphate 3-epimerase (EC 5.1.3.22, 5.-.-.-), encoded by 1157440.3.514_38.peg.
- L-Ribulose 5-phosphate <-> D-xylulose 5-phosphate(2-) in the cytosol. L-ribulose-phosphate 4-epimerase (EC 5.1.3.4), encoded by SGY_RS06840.